Path2Models BMID000000142814: Fatty acid degradation
Organism: Escherichia coli APEC O78
28 reactions and 13 genes.
The model assigns no subsystems; reactions are grouped by the KEGG pathway of their KEGG reaction, so a group may be only a fragment of its pathway. Arrows are two-way because the pipeline did not curate directions.

1. Palmitoyl-CoA:oxygen 2-oxidoreductase, EC 1.3.3.6, 1.3.8.7, 1.3.8.8, 1.3.8.9, 1.3.99.-, 1.3.99.13, 1.3.99.3
   H(+) + palmitoyl-CoA + FAD <-> H(+) + FADH2 + (E)-hexadec-2-enoyl-CoA  (intracellular)
   Genes: APECO78_04545
   KEGG R01279

2. (S)-3-Hydroxyhexadecanoyl-CoA hydro-lyase, EC 4.2.1.17, 4.2.1.74
   H2O + (E)-hexadec-2-enoyl-CoA <-> (S)-3-hydroxypalmitoyl-CoA  (intracellular)
   Genes: APECO78_10700 or APECO78_15520 or APECO78_23050
   KEGG R04738

3. (S)-3-Hydroxyhexadecanoyl-CoA:NAD+ oxidoreductase, EC 1.1.1.211, 1.1.1.35
   H(+) + NADH(2-) + 3-oxopalmitoyl-CoA(4-) <-> NAD(+) + (S)-3-hydroxypalmitoyl-CoA  (intracellular)
   Genes: APECO78_15520 or APECO78_23050
   KEGG R04737

4. (S)-3-Hydroxybutanoyl-CoA:NAD+ oxidoreductase, EC 1.1.1.157, 1.1.1.211, 1.1.1.35
   H(+) + NADH(2-) + acetoacetyl-CoA(4-) <-> (S)-3-hydroxybutanoyl-CoA(4-) + NAD(+)  (intracellular)
   Genes: APECO78_15520 or APECO78_23050 or APECO78_10710
   KEGG R01975

5. (S)-3-Hydroxybutanoyl-CoA hydro-lyase, EC 4.2.1.-, 4.2.1.116, 4.2.1.17, 4.2.1.55
   H2O + crotonoyl-CoA(4-) <-> (S)-3-hydroxybutanoyl-CoA(4-)  (intracellular)
   Genes: APECO78_10700 or APECO78_15520 or APECO78_23050
   KEGG R03026

6. (S)-3-Hydroxybutanoyl-CoA 3-epimerase, EC 5.1.2.3
   (R)-3-hydroxybutanoyl-CoA(4-) <-> (S)-3-hydroxybutanoyl-CoA(4-)  (intracellular)
   Genes: APECO78_15520 or APECO78_23050
   KEGG R03276

7. (S)-hydroxyhexanoyl-CoA:NAD+ oxidoreductase, EC 1.1.1.211, 1.1.1.35
   H(+) + NADH(2-) + 3-oxohexanoyl-CoA <-> (S)-3-hydroxyhexanoyl-CoA + NAD(+)  (intracellular)
   Genes: APECO78_15520 or APECO78_23050
   KEGG R04748

8. (S)-Hydroxyhexanoyl-CoA hydro-lyase, EC 4.2.1.-, 4.2.1.17, 4.2.1.74
   H2O + trans-hex-2-enoyl-CoA <-> (S)-3-hydroxyhexanoyl-CoA  (intracellular)
   Genes: APECO78_10700 or APECO78_15520 or APECO78_23050
   KEGG R04749

9. (S)-hydroxyoctanoyl-CoA:NAD+ oxidoreductase, EC 1.1.1.211, 1.1.1.35
   H(+) + NADH(2-) + 3-oxooctanoyl-CoA <-> (S)-3-hydroxyoctanoyl-CoA + NAD(+)  (intracellular)
   Genes: APECO78_15520 or APECO78_23050
   KEGG R04745

10. (S)-Hydroxyoctanoyl-CoA hydro-lyase, EC 4.2.1.17, 4.2.1.74
   H2O + trans-oct-2-enoyl-CoA <-> (S)-3-hydroxyoctanoyl-CoA  (intracellular)
   Genes: APECO78_10700 or APECO78_15520 or APECO78_23050
   KEGG R04746

11. (S)-hydroxydecanoyl-CoA:NAD+ oxidoreductase, EC 1.1.1.211, 1.1.1.35
   H(+) + NADH(2-) + 3-oxodecanoyl-CoA <-> (S)-3-hydroxydecanoyl-CoA + NAD(+)  (intracellular)
   Genes: APECO78_15520 or APECO78_23050
   KEGG R04743

12. (S)-Hydroxydecanoyl-CoA hydro-lyase, EC 4.2.1.17, 4.2.1.74
   H2O + trans-dec-2-enoyl-CoA <-> (S)-3-hydroxydecanoyl-CoA  (intracellular)
   Genes: APECO78_10700 or APECO78_15520 or APECO78_23050
   KEGG R04744

13. (S)-3-hydroxydodecanoyl-CoA:NAD+ oxidoreductase, EC 1.1.1.211, 1.1.1.35
   H(+) + NADH(2-) + 3-oxolauroyl-CoA <-> (S)-3-hydroxylauroyl-CoA + NAD(+)  (intracellular)
   Genes: APECO78_15520 or APECO78_23050
   KEGG R04741

14. (S)-3-Hydroxydodecanoyl-CoA hydro-lyase, EC 4.2.1.17, 4.2.1.74
   H2O + trans-dodec-2-enoyl-CoA(4-) <-> (S)-3-hydroxylauroyl-CoA  (intracellular)
   Genes: APECO78_10700 or APECO78_15520 or APECO78_23050
   KEGG R04170

15. primary_alcohol:NAD+ oxidoreductase, EC 1.1.1.1, 1.1.1.71
   H(+) + NADH(2-) + aldehyde <-> NAD(+) + a primary alcohol  (intracellular)
   Genes: APECO78_05300 or APECO78_10065 or APECO78_11115 or APECO78_21765
   KEGG R00623, R07326

16. (S)-3-Hydroxytetradecanoyl-CoA:NAD+ oxidoreductase, EC 1.1.1.211, 1.1.1.35
   H(+) + NADH(2-) + 3-oxotetradecanoyl-CoA <-> (S)-3-hydroxytetradecanoyl-CoA + NAD(+)  (intracellular)
   Genes: APECO78_15520 or APECO78_23050
   KEGG R04739

17. (S)-3-Hydroxytetradecanoyl-CoA hydro-lyase, EC 4.2.1.17, 4.2.1.74
   H2O + trans-tetradec-2-enoyl-CoA <-> (S)-3-hydroxytetradecanoyl-CoA  (intracellular)
   Genes: APECO78_10700 or APECO78_15520 or APECO78_23050
   KEGG R04740

18. Tetradecanoyl-CoA:(acceptor) 2,3-oxidoreductase, EC 1.3.3.6, 1.3.8.7, 1.3.8.8, 1.3.8.9, 1.3.99.-, 1.3.99.13, 1.3.99.3
   H(+) + myristoyl-CoA(4-) + FAD <-> H(+) + FADH2 + trans-tetradec-2-enoyl-CoA  (intracellular)
   Genes: APECO78_04545
   KEGG R03990

19. Lauroyl-CoA:(acceptor) 2,3-oxidoreductase, EC 1.3.3.6, 1.3.8.7, 1.3.8.8, 1.3.99.-, 1.3.99.13, 1.3.99.3
   H(+) + lauroyl-CoA(4-) + FAD <-> H(+) + FADH2 + trans-dodec-2-enoyl-CoA(4-)  (intracellular)
   Genes: APECO78_04545
   KEGG R03857

20. Decanoyl-CoA:(acceptor) 2,3-oxidoreductase, EC 1.3.3.6, 1.3.8.7, 1.3.8.8, 1.3.99.-, 1.3.99.13, 1.3.99.3
   H(+) + FADH2 + trans-dec-2-enoyl-CoA <-> H(+) + decanoyl-CoA + FAD  (intracellular)
   Genes: APECO78_04545
   KEGG R04754

21. Octanoyl-CoA:oxygen 2-oxidoreductase, EC 1.3.3.6, 1.3.8.7, 1.3.8.8, 1.3.99.-, 1.3.99.13, 1.3.99.3
   H(+) + octanoyl-CoA(4-) + FAD <-> H(+) + FADH2 + trans-oct-2-enoyl-CoA  (intracellular)
   Genes: APECO78_04545
   KEGG R03777

22. Hexanoyl-CoA:(acceptor) 2,3-oxidoreductase, EC 1.3.3.6, 1.3.8.1, 1.3.8.7, 1.3.8.8, 1.3.99.-, 1.3.99.13, 1.3.99.2, 1.3.99.3
   H(+) + FADH2 + trans-hex-2-enoyl-CoA <-> H(+) + hexanoyl-CoA + FAD  (intracellular)
   Genes: APECO78_04545
   KEGG R04751

23. Butanoyl-CoA:oxygen 2-oxidoreductase, EC 1.3.3.6, 1.3.8.1, 1.3.8.7, 1.3.99.-, 1.3.99.2, 1.3.99.3
   H(+) + crotonoyl-CoA(4-) + FADH2 <-> H(+) + butanoyl-CoA + FAD  (intracellular)
   Genes: APECO78_04545
   KEGG R01175

24. butanoyl-CoA:acetyl-CoA C-butanoyltransferase, EC 2.3.1.155, 2.3.1.16, 2.3.1.9
   CoA + 3-oxohexanoyl-CoA <-> acetyl-CoA(4-) + butanoyl-CoA  (intracellular)
   Genes: APECO78_14955 or APECO78_17830
   KEGG R01177

25. Acetyl-CoA:acetyl-CoA C-acetyltransferase, EC 2.3.1.16, 2.3.1.9
   CoA + acetoacetyl-CoA(4-) <-> 2 acetyl-CoA(4-)  (intracellular)
   Genes: APECO78_14955 or APECO78_17830
   KEGG R00238

26. Long-chain-fatty-acid:[acyl-carrier-protein] ligase (AMP-forming), EC 6.2.1.20
   ATP + oleate + holo-[acyl-carrier protein] <-> diphosphate(3-) + AMP + acyl-[acyl-carrier protein]  (intracellular)
   Genes: APECO78_17790
   KEGG R01406

27. Palmitate:CoA ligase (AMP-forming), EC 6.2.1.12, 6.2.1.3
   diphosphate(3-) + AMP + palmitoyl-CoA <-> palmitate + CoA + ATP  (intracellular)
   Genes: APECO78_12825
   KEGG R01280

28. cis,cis-3,6-Dodecadienoyl-CoA delta3-cis-delta2-trans-isomerase, EC 5.3.3.8
   trans,cis-Lauro-2,6-dienoyl-CoA <-> cis,cis-3,6-Dodecadienoyl-CoA  (intracellular)
   Genes: APECO78_15520 or APECO78_23050
   KEGG R04756